# Biosynthesis of secondary metabolites - Mycobacterium canettii CIPT 140010059 (part 1 of 3)
KEGG pathway mce01110
Organism: Mycobacterium canettii CIPT 140010059 (Prokaryotes > Bacteria > Actinomycetota > Mycobacterium)
Genes are placed on KEGG's reference pathway by orthology. The organism may not use every step.
Only part of this genome's gene assignments is listed here.
Class: Pathway map

Valine/isoleucine biosynthesis, pyruvate => valine / 2-oxobutanoate => isoleucine (module M00019, complete in this genome)
1. Pyruvate <=> (S)-2-Acetolactate. (S)-2-Acetolactate + CO2 <=> 2 Pyruvate (R00226, EC 2.2.1.6). Catalysed by acetolactate synthase I/II/III large subunit: ilvB1 (MCAN_30261), ilvB2 (MCAN_34861), ilvX (MCAN_35231); acetolactate synthase I/III small subunit: ilvN (MCAN_30251).
2. (S)-2-Acetolactate <=> 3-Hydroxy-3-methyl-2-oxobutanoic acid (R05071, EC 1.1.1.86). Catalysed by ketol-acid reductoisomerase: ilvC (MCAN_30241).
3. 3-Hydroxy-3-methyl-2-oxobutanoic acid <=> (R)-2,3-Dihydroxy-3-methylbutanoate. (R)-2,3-Dihydroxy-3-methylbutanoate + NADP+ <=> 3-Hydroxy-3-methyl-2-oxobutanoic acid + NADPH + H+ (R04440, EC 1.1.1.86). Catalysed by ketol-acid reductoisomerase: ilvC.
Alternative to steps 2-3: (S)-2-Acetolactate => (R)-2,3-Dihydroxy-3-methylbutanoate. (R)-2,3-Dihydroxy-3-methylbutanoate + NADP+ <=> (S)-2-Acetolactate + NADPH + H+ (R04439, EC 1.1.1.86). Catalysed by ketol-acid reductoisomerase: ilvC.
4. (R)-2,3-Dihydroxy-3-methylbutanoate <=> 3-Methyl-2-oxobutanoic acid. (R)-2,3-Dihydroxy-3-methylbutanoate <=> 3-Methyl-2-oxobutanoic acid + H2O (R04441, EC 4.2.1.9). Catalysed by dihydroxy-acid dehydratase: ilvD (MCAN_01951).
5. 3-Methyl-2-oxobutanoic acid <=> L-Valine. L-Valine + 2-Oxoglutarate <=> 3-Methyl-2-oxobutanoic acid + L-Glutamate (R01214, EC 2.6.1.42). Catalysed by branched-chain amino acid aminotransferase: ilvE (MCAN_22321).
6. New starting compound: 2-Oxobutanoate <=> (S)-2-Aceto-2-hydroxybutanoate. Pyruvate + 2-Oxobutanoate <=> (S)-2-Aceto-2-hydroxybutanoate + CO2 (R08648, EC 2.2.1.6). Catalysed by acetolactate synthase I/II/III large subunit: ilvB1, ilvB2, ilvX; acetolactate synthase I/III small subunit: ilvN.
7. (S)-2-Aceto-2-hydroxybutanoate <=> (R)-3-Hydroxy-3-methyl-2-oxopentanoate (R05069, EC 1.1.1.86). Catalysed by ketol-acid reductoisomerase: ilvC.
8. (R)-3-Hydroxy-3-methyl-2-oxopentanoate <=> (R)-2,3-Dihydroxy-3-methylpentanoate. (R)-2,3-Dihydroxy-3-methylpentanoate + NADP+ <=> (R)-3-Hydroxy-3-methyl-2-oxopentanoate + NADPH + H+ (R05068, EC 1.1.1.86). Catalysed by ketol-acid reductoisomerase: ilvC.
9. (R)-2,3-Dihydroxy-3-methylpentanoate <=> (S)-3-Methyl-2-oxopentanoic acid. (R)-2,3-Dihydroxy-3-methylpentanoate <=> (S)-3-Methyl-2-oxopentanoic acid + H2O (R05070, EC 4.2.1.9). Catalysed by dihydroxy-acid dehydratase: ilvD.
10. (S)-3-Methyl-2-oxopentanoic acid <=> L-Isoleucine. L-Isoleucine + 2-Oxoglutarate <=> (S)-3-Methyl-2-oxopentanoic acid + L-Glutamate (R02199, EC 2.6.1.42). Catalysed by branched-chain amino acid aminotransferase: ilvE.

Histidine biosynthesis, PRPP => histidine (module M00026, complete in this genome)
1. 5-Phospho-alpha-D-ribose 1-diphosphate <=> 1-(5-Phospho-D-ribosyl)-ATP. 1-(5-Phospho-D-ribosyl)-ATP + Diphosphate <=> ATP + 5-Phospho-alpha-D-ribose 1-diphosphate (R01071, EC 2.4.2.17). Catalysed by ATP phosphoribosyltransferase: hisG (MCAN_21451).
2. 1-(5-Phospho-D-ribosyl)-ATP <=> Phosphoribosyl-AMP. 1-(5-Phospho-D-ribosyl)-ATP + H2O <=> Phosphoribosyl-AMP + Diphosphate (R04035, EC 3.6.1.31). Catalysed by phosphoribosyl-ATP pyrophosphohydrolase: hisE (MCAN_21461).
3. Phosphoribosyl-AMP <=> 5-(5-Phospho-D-ribosylaminoformimino)-1-(5-phosphoribosyl)-imidazole-4-carboxamide. Phosphoribosyl-AMP + H2O <=> 5-(5-Phospho-D-ribosylaminoformimino)-1-(5-phosphoribosyl)-imidazole-4-carboxamide (R04037, EC 3.5.4.19). Catalysed by phosphoribosyl-AMP cyclohydrolase: hisI (MCAN_16141).
4. 5-(5-Phospho-D-ribosylaminoformimino)-1-(5-phosphoribosyl)-imidazole-4-carboxamide <=> N-(5'-Phospho-D-1'-ribulosylformimino)-5-amino-1-(5''-phospho-D-ribosyl)-4-imidazolecarboxamide (R04640, EC 5.3.1.16). Catalysed by phosphoribosyl isomerase A: hisA (MCAN_16111).
5. N-(5'-Phospho-D-1'-ribulosylformimino)-5-amino-1-(5''-phospho-D-ribosyl)-4-imidazolecarboxamide <=> D-erythro-1-(Imidazol-4-yl)glycerol 3-phosphate. N-(5'-Phospho-D-1'-ribulosylformimino)-5-amino-1-(5''-phospho-D-ribosyl)-4-imidazolecarboxamide + L-Glutamine <=> D-erythro-1-(Imidazol-4-yl)glycerol 3-phosphate + 1-(5'-Phosphoribosyl)-5-amino-4-imidazolecarboxamide + L-Glutamate (R04558, EC 4.3.2.10). Catalysed by imidazole glycerol-phosphate synthase subunit HisF: hisF (MCAN_16131); imidazole glycerol-phosphate synthase subunit HisH: hisH (MCAN_16101).
6. D-erythro-1-(Imidazol-4-yl)glycerol 3-phosphate <=> 3-(Imidazol-4-yl)-2-oxopropyl phosphate. D-erythro-1-(Imidazol-4-yl)glycerol 3-phosphate <=> 3-(Imidazol-4-yl)-2-oxopropyl phosphate + H2O (R03457, EC 4.2.1.19). Catalysed by imidazoleglycerol-phosphate dehydratase: hisB (MCAN_16091).
7. 3-(Imidazol-4-yl)-2-oxopropyl phosphate <=> L-Histidinol phosphate. L-Histidinol phosphate + 2-Oxoglutarate <=> 3-(Imidazol-4-yl)-2-oxopropyl phosphate + L-Glutamate (R03243, EC 2.6.1.9). Catalysed by histidinol-phosphate aminotransferase: hisC1 (MCAN_16081), cobC (MCAN_22541), hisC2 (MCAN_37921).
8. L-Histidinol phosphate <=> L-Histidinol. L-Histidinol phosphate + H2O <=> L-Histidinol + Orthophosphate (R03013, EC 3.1.3.15). Catalysed by histidinol-phosphatase: MCAN_31511.
9. L-Histidinol <=> L-Histidinal. L-Histidinol + NAD+ <=> L-Histidinal + NADH + H+ (R03012, EC 1.1.1.23). Catalysed by histidinol dehydrogenase: hisD (MCAN_16071).
10. L-Histidinal <=> L-Histidine. L-Histidinal + H2O + NAD+ <=> L-Histidine + NADH + H+ (R01163, EC 1.1.1.23). Catalysed by histidinol dehydrogenase: hisD.

C5 isoprenoid biosynthesis, non-mevalonate pathway (module M00096, complete in this genome)
1. D-Glyceraldehyde 3-phosphate + Pyruvate <=> 1-Deoxy-D-xylulose 5-phosphate. Pyruvate + D-Glyceraldehyde 3-phosphate <=> 1-Deoxy-D-xylulose 5-phosphate + CO2 (R05636, EC 2.2.1.7). Catalysed by 1-deoxy-D-xylulose-5-phosphate synthase: dxs1 (MCAN_27081), dxs2 (MCAN_34051).
2. 1-Deoxy-D-xylulose 5-phosphate <=> 2-C-Methyl-D-erythritol 4-phosphate. 2-C-Methyl-D-erythritol 4-phosphate + NADP+ <=> 1-Deoxy-D-xylulose 5-phosphate + NADPH + H+ (R05688, EC 1.1.1.267). Catalysed by 1-deoxy-D-xylulose-5-phosphate reductoisomerase: dxr (MCAN_28921).
3. 2-C-Methyl-D-erythritol 4-phosphate <=> 4-(Cytidine 5'-diphospho)-2-C-methyl-D-erythritol. 2-C-Methyl-D-erythritol 4-phosphate + CTP <=> 4-(Cytidine 5'-diphospho)-2-C-methyl-D-erythritol + Diphosphate (R05633, EC 2.7.7.60). Catalysed by 2-C-methyl-D-erythritol 4-phosphate cytidylyltransferase: ispD (MCAN_35951).
4. 4-(Cytidine 5'-diphospho)-2-C-methyl-D-erythritol <=> 2-Phospho-4-(cytidine 5'-diphospho)-2-C-methyl-D-erythritol. 4-(Cytidine 5'-diphospho)-2-C-methyl-D-erythritol + ATP <=> 2-Phospho-4-(cytidine 5'-diphospho)-2-C-methyl-D-erythritol + ADP (R05634, EC 2.7.1.148). Catalysed by 4-diphosphocytidyl-2-C-methyl-D-erythritol kinase: ispE (MCAN_10161).
5. 2-Phospho-4-(cytidine 5'-diphospho)-2-C-methyl-D-erythritol <=> 2-C-Methyl-D-erythritol 2,4-cyclodiphosphate. 2-Phospho-4-(cytidine 5'-diphospho)-2-C-methyl-D-erythritol <=> 2-C-Methyl-D-erythritol 2,4-cyclodiphosphate + CMP (R05637, EC 4.6.1.12). Catalysed by 2-C-methyl-D-erythritol 2,4-cyclodiphosphate synthase: ispF (MCAN_35941).
6. 2-C-Methyl-D-erythritol 2,4-cyclodiphosphate <=> 1-Hydroxy-2-methyl-2-butenyl 4-diphosphate. 2-C-Methyl-D-erythritol 2,4-cyclodiphosphate + 2 Reduced ferredoxin <=> 1-Hydroxy-2-methyl-2-butenyl 4-diphosphate + H2O + 2 Oxidized ferredoxin (R08689, EC 1.17.7.1). Catalysed by (E)-4-hydroxy-3-methylbut-2-enyl-diphosphate synthase: gcpE (MCAN_28901). Alternatively: 1-Hydroxy-2-methyl-2-butenyl 4-diphosphate + H2O + Oxidized flavodoxin <=> 2-C-Methyl-D-erythritol 2,4-cyclodiphosphate + Reduced flavodoxin (R10859, EC 1.17.7.3). Catalysed by (E)-4-hydroxy-3-methylbut-2-enyl-diphosphate synthase: gcpE.
7. 1-Hydroxy-2-methyl-2-butenyl 4-diphosphate <=> Isopentenyl diphosphate. 1-Hydroxy-2-methyl-2-butenyl 4-diphosphate + 2 Reduced ferredoxin + 2 H+ <=> Isopentenyl diphosphate + 2 Oxidized ferredoxin + H2O (R05884, EC 1.17.7.4). Catalysed by 4-hydroxy-3-methylbut-2-en-1-yl diphosphate reductase: lytB2 (MCAN_11201), lytB1 (MCAN_34061).
8. Isopentenyl diphosphate <=> Dimethylallyl diphosphate (R01123, EC 5.3.3.2). Catalysed by isopentenyl-diphosphate Delta-isomerase: idi (MCAN_17591).

Siroheme biosynthesis, glutamyl-tRNA => siroheme (module M00846, complete in this genome)
1. L-Glutamyl-tRNA(Glu) <=> (S)-4-Amino-5-oxopentanoate. L-Glutamyl-tRNA(Glu) + NADPH + H+ <=> (S)-4-Amino-5-oxopentanoate + tRNA(Glu) + NADP+ (R04109, EC 1.2.1.70). Catalysed by glutamyl-tRNA reductase: hemA (MCAN_05121).
2. (S)-4-Amino-5-oxopentanoate <=> 5-Aminolevulinate. 5-Aminolevulinate <=> (S)-4-Amino-5-oxopentanoate (R02272, EC 5.4.3.8). Catalysed by glutamate-1-semialdehyde 2,1-aminomutase: hemL (MCAN_05271).
3. 5-Aminolevulinate <=> Porphobilinogen. 2 5-Aminolevulinate <=> Porphobilinogen + 2 H2O (R00036, EC 4.2.1.24). Catalysed by porphobilinogen synthase: hemB (MCAN_05151).
4. Porphobilinogen <=> Hydroxymethylbilane. 4 Porphobilinogen + H2O <=> Hydroxymethylbilane + 4 Ammonia (R00084, EC 2.5.1.61). Catalysed by hydroxymethylbilane synthase: hemC (MCAN_05131).
5. Hydroxymethylbilane <=> Uroporphyrinogen III. Hydroxymethylbilane <=> Uroporphyrinogen III + H2O (R03165, EC 4.2.1.75). Catalysed by uroporphyrinogen-III synthase: MCAN_02671; uroporphyrinogen III methyltransferase / synthase: hemD (MCAN_05141).
6. Uroporphyrinogen III <=> Precorrin 2. 2 S-Adenosyl-L-methionine + Uroporphyrinogen III <=> 2 S-Adenosyl-L-homocysteine + Precorrin 2 (R03194, EC 2.1.1.107). Catalysed by uroporphyrin-III C-methyltransferase / precorrin-2 dehydrogenase / sirohydrochlorin ferrochelatase: cysG (MCAN_28691); uroporphyrinogen III methyltransferase / synthase: hemD.
7. Precorrin 2 <=> Sirohydrochlorin. Precorrin 2 + NAD+ <=> Sirohydrochlorin + NADH + H+ (R03947, EC 1.3.1.76). Catalysed by uroporphyrin-III C-methyltransferase / precorrin-2 dehydrogenase / sirohydrochlorin ferrochelatase: cysG.
8. Sirohydrochlorin <=> Siroheme. Siroheme + 2 H+ <=> Fe2+ + Sirohydrochlorin (R02864, EC 4.99.1.4). Catalysed by uroporphyrin-III C-methyltransferase / precorrin-2 dehydrogenase / sirohydrochlorin ferrochelatase: cysG.

Glyoxylate cycle (module M00012, complete in this genome)
1. Acetyl-CoA + Oxaloacetate <=> Citrate. Citrate + CoA <=> Acetyl-CoA + H2O + Oxaloacetate (R00351, EC 2.3.3.1, 2.3.3.5). Catalysed by citrate synthase: citA (MCAN_08901), gltA2 (MCAN_08961); 2-methylcitrate synthase: gltA1 (MCAN_11401).
2. Citrate <=> cis-Aconitate. Citrate <=> cis-Aconitate + H2O (R01325, EC 4.2.1.3). Catalysed by aconitate hydratase A / 2-methylisocitrate dehydratase: acn (MCAN_14921).
3. cis-Aconitate <=> Isocitrate. Isocitrate <=> cis-Aconitate + H2O (R01900, EC 4.2.1.3). Catalysed by aconitate hydratase A / 2-methylisocitrate dehydratase: acn.
4. Isocitrate <=> Glyoxylate. Isocitrate <=> Succinate + Glyoxylate (R00479, EC 4.1.3.1). Catalysed by isocitrate/methylisocitrate lyase: icl (MCAN_04661), aceAa (MCAN_19311), aceAb (MCAN_19321).
5. Acetyl-CoA + Glyoxylate <=> (S)-Malate. (S)-Malate + CoA <=> Acetyl-CoA + H2O + Glyoxylate (R00472, EC 2.3.3.9). Catalysed by malate synthase: glcB (MCAN_18521).
6. (S)-Malate <=> Oxaloacetate. (S)-Malate + NAD+ <=> Oxaloacetate + NADH + H+ (R00342, EC 1.1.1.37). Catalysed by malate dehydrogenase: mdh (MCAN_12541).

Threonine biosynthesis, aspartate => homoserine => threonine (module M00018, complete in this genome)
1. L-Aspartate <=> 4-Phospho-L-aspartate. ATP + L-Aspartate <=> ADP + 4-Phospho-L-aspartate (R00480, EC 2.7.2.4). Catalysed by aspartate kinase: ask (MCAN_37311).
2. 4-Phospho-L-aspartate <=> L-Aspartate 4-semialdehyde. L-Aspartate 4-semialdehyde + Orthophosphate + NADP+ <=> 4-Phospho-L-aspartate + NADPH + H+ (R02291, EC 1.2.1.11). Catalysed by aspartate-semialdehyde dehydrogenase: asd (MCAN_37301).
3. L-Aspartate 4-semialdehyde <=> L-Homoserine. L-Homoserine + NAD+ <=> L-Aspartate 4-semialdehyde + NADH + H+ (R01773, EC 1.1.1.3). Catalysed by homoserine dehydrogenase: thrA (MCAN_13111). Alternatively: L-Homoserine + NADP+ <=> L-Aspartate 4-semialdehyde + NADPH + H+ (R01775, EC 1.1.1.3). Catalysed by homoserine dehydrogenase: thrA.
4. L-Homoserine <=> O-Phospho-L-homoserine. ATP + L-Homoserine <=> ADP + O-Phospho-L-homoserine (R01771, EC 2.7.1.39). Catalysed by homoserine kinase: thrB (MCAN_13131).
5. O-Phospho-L-homoserine <=> L-Threonine. O-Phospho-L-homoserine + H2O <=> L-Threonine + Orthophosphate (R01466, EC 4.2.3.1). Catalysed by threonine synthase: thrC (MCAN_13121).

Ornithine-ammonia cycle (module M00978, complete in this genome)
1. Ammonia <=> L-Glutamine. ATP + L-Glutamate + Ammonia <=> ADP + Orthophosphate + L-Glutamine (R00253, EC 6.3.1.2). Catalysed by glutamine synthetase: glnA3 (MCAN_18931), glnA1 (MCAN_22431), glnA2 (MCAN_22451), glnA4 (MCAN_28821).
2. L-Glutamine <=> Carbamoyl phosphate. 2 ATP + L-Glutamine + HCO3- + H2O <=> 2 ADP + Orthophosphate + L-Glutamate + Carbamoyl phosphate (R00575, EC 6.3.5.5). Catalysed by carbamoyl-phosphate synthase large subunit: carB (MCAN_14001); carbamoyl-phosphate synthase small subunit: carA (MCAN_13991).
3. Carbamoyl phosphate <=> L-Citrulline. Carbamoyl phosphate + L-Ornithine <=> Orthophosphate + L-Citrulline (R01398, EC 2.1.3.3). Catalysed by ornithine carbamoyltransferase: argF (MCAN_16651).
4. L-Citrulline <=> N-(L-Arginino)succinate. ATP + L-Citrulline + L-Aspartate <=> AMP + Diphosphate + N-(L-Arginino)succinate (R01954, EC 6.3.4.5). Catalysed by argininosuccinate synthase: argG (MCAN_16671).
5. N-(L-Arginino)succinate <=> L-Arginine. N-(L-Arginino)succinate <=> Fumarate + L-Arginine (R01086, EC 4.3.2.1). Catalysed by argininosuccinate lyase: argH (MCAN_16681).
6. L-Arginine <=> CO2 + Ammonia. L-Arginine + 2 H2O <=> L-Ornithine + CO2 + 2 Ammonia (R13308, EC 3.5.3.27). Catalysed by arginine dihydrolase: MCAN_23541.

Pantothenate biosynthesis, valine/L-aspartate => pantothenate (module M00119, complete in this genome)
1. L-Valine <=> 3-Methyl-2-oxobutanoic acid. Reaction R01214 (ilvE), as in step 5 of module M00019.
2. 3-Methyl-2-oxobutanoic acid <=> 2-Dehydropantoate. 5,10-Methylenetetrahydrofolate + 3-Methyl-2-oxobutanoic acid + H2O <=> Tetrahydrofolate + 2-Dehydropantoate (R01226, EC 2.1.2.11). Catalysed by 3-methyl-2-oxobutanoate hydroxymethyltransferase: panB (MCAN_22481).
3. 2-Dehydropantoate <=> (R)-Pantoate. (R)-Pantoate + NADP+ <=> 2-Dehydropantoate + NADPH + H+ (R02472, EC 1.1.1.169). Catalysed by 2-dehydropantoate 2-reductase: MCAN_26151.
4. New starting compound: L-Aspartate <=> beta-Alanine. L-Aspartate <=> beta-Alanine + CO2 (R00489, EC 4.1.1.11, 4.1.1.15). Catalysed by aspartate 1-decarboxylase: pand (MCAN_36131); glutamate decarboxylase: gadB (MCAN_34491).
5. (R)-Pantoate + beta-Alanine <=> Pantothenate. ATP + (R)-Pantoate + beta-Alanine <=> AMP + Diphosphate + Pantothenate (R02473, EC 6.3.2.1). Catalysed by pantoate--beta-alanine ligase: panC (MCAN_36141).

Leucine biosynthesis, 2-oxoisovalerate => 2-oxoisocaproate (module M00432, complete in this genome)
1. 3-Methyl-2-oxobutanoic acid + Acetyl-CoA <=> alpha-Isopropylmalate. alpha-Isopropylmalate + CoA <=> Acetyl-CoA + 3-Methyl-2-oxobutanoic acid + H2O (R01213, EC 2.3.3.13). Catalysed by 2-isopropylmalate synthase: leuA (MCAN_37321).
2. alpha-Isopropylmalate <=> (2R,3S)-3-Isopropylmalate. alpha-Isopropylmalate <=> 2-Isopropylmaleate + H2O (R03968, EC 4.2.1.33). Catalysed by 3-isopropylmalate/(R)-2-methylmalate dehydratase large subunit: leuC (MCAN_30101); 3-isopropylmalate/(R)-2-methylmalate dehydratase small subunit: leuD (MCAN_30091). Then: (2R,3S)-3-Isopropylmalate <=> 2-Isopropylmaleate + H2O (R04001, EC 4.2.1.33). Catalysed by 3-isopropylmalate/(R)-2-methylmalate dehydratase large subunit: leuC; 3-isopropylmalate/(R)-2-methylmalate dehydratase small subunit: leuD.
3. (2R,3S)-3-Isopropylmalate => 4-Methyl-2-oxopentanoate. (2R,3S)-3-Isopropylmalate + NAD+ <=> (2S)-2-Isopropyl-3-oxosuccinate + NADH + H+ (R04426, EC 1.1.1.85). Catalysed by 3-isopropylmalate dehydrogenase: leuB (MCAN_30171). Then: 4-Methyl-2-oxopentanoate + CO2 <=> (2S)-2-Isopropyl-3-oxosuccinate (R01652). Non-enzymatic.

dTDP-L-Rha biosynthesis, Glc-1P => dTDP-L-Rha (module M00793, complete in this genome)
1. D-Glucose 1-phosphate <=> dTDP-glucose. dTTP + D-Glucose 1-phosphate <=> Diphosphate + dTDP-glucose (R02328, EC 2.7.7.24). Catalysed by glucose-1-phosphate thymidylyltransferase: rmlA (MCAN_03361).
2. dTDP-glucose <=> dTDP-4-oxo-6-deoxy-D-glucose. dTDP-glucose <=> dTDP-4-oxo-6-deoxy-D-glucose + H2O (R06513, EC 4.2.1.46). Catalysed by dTDP-glucose 4,6-dehydratase: rmlB (MCAN_34811), MCAN_38041.
3. dTDP-4-oxo-6-deoxy-D-glucose <=> dTDP-4-dehydro-beta-L-rhamnose (R06514, EC 5.1.3.13). Catalysed by dTDP-4-dehydrorhamnose 3,5-epimerase: rmlC (MCAN_34821).
4. dTDP-4-dehydro-beta-L-rhamnose <=> dTDP-L-rhamnose. dTDP-L-rhamnose + NADP+ <=> dTDP-4-dehydro-beta-L-rhamnose + NADPH + H+ (R02777, EC 1.1.1.133). Catalysed by dTDP-4-dehydrorhamnose reductase: rmlD (MCAN_32851).

C10-C20 isoprenoid biosynthesis, bacteria (module M00364, complete in this genome)
1. Dimethylallyl diphosphate + Isopentenyl diphosphate <=> Geranyl diphosphate. Dimethylallyl diphosphate + Isopentenyl diphosphate <=> Diphosphate + Geranyl diphosphate (R01658, EC 2.5.1.1). Catalysed by geranylgeranyl diphosphate synthase, type I: grcC2 (MCAN_09941), idsA2 (MCAN_21951), idsB (MCAN_34071).
2. Geranyl diphosphate + Isopentenyl diphosphate <=> trans,trans-Farnesyl diphosphate. Geranyl diphosphate + Isopentenyl diphosphate <=> Diphosphate + trans,trans-Farnesyl diphosphate (R02003, EC 2.5.1.10). Catalysed by geranylgeranyl diphosphate synthase, type I: grcC2, idsA2, idsB.
3. trans,trans-Farnesyl diphosphate + Isopentenyl diphosphate <=> Geranylgeranyl diphosphate. trans,trans-Farnesyl diphosphate + Isopentenyl diphosphate <=> Diphosphate + Geranylgeranyl diphosphate (R02061, EC 2.5.1.29). Catalysed by geranylgeranyl diphosphate synthase, type I: grcC2, idsA2, idsB.

Ergothioneine biosynthesis, bacteria, histidine => ergothioneine (module M01062, complete in this genome)
1. L-Glutamate + L-Cysteine => gamma-L-Glutamyl-L-cysteine. ATP + L-Glutamate + L-Cysteine <=> ADP + Orthophosphate + gamma-L-Glutamyl-L-cysteine (R00894, EC 6.3.2.2). Catalysed by glutamate---cysteine ligase: gshA (MCAN_37251).
2. New starting compound: L-Histidine => Hercynine. L-Histidine + 3 S-Adenosyl-L-methionine + H+ <=> Hercynine + 3 S-Adenosyl-L-homocysteine (R01169, EC 2.1.1.44). Catalysed by L-histidine Nalpha-methyltransferase: MCAN_37221.
3. gamma-L-Glutamyl-L-cysteine + Hercynine => gamma-L-Glutamyl-S-(hercyn-2-yl)-L-cysteine S-oxide. Hercynine + gamma-L-Glutamyl-L-cysteine + Oxygen <=> gamma-L-Glutamyl-S-(hercyn-2-yl)-L-cysteine S-oxide + H2O (R11013, EC 1.14.99.50). Catalysed by gamma-glutamyl hercynylcysteine S-oxide synthase: MCAN_37241.
4. gamma-L-Glutamyl-S-(hercyn-2-yl)-L-cysteine S-oxide => S-(Hercyn-2-yl)-L-cysteine S-oxide. gamma-L-Glutamyl-S-(hercyn-2-yl)-L-cysteine S-oxide + H2O <=> S-(Hercyn-2-yl)-L-cysteine S-oxide + L-Glutamate (R11021, EC 3.5.1.118). Catalysed by gamma-glutamyl hercynylcysteine S-oxide hydrolase: MCAN_37231.
5. S-(Hercyn-2-yl)-L-cysteine S-oxide => Ergothioneine. S-(Hercyn-2-yl)-L-cysteine S-oxide + Reduced acceptor <=> Ergothioneine + Pyruvate + Ammonia + Acceptor (R11023, EC 4.4.1.36). Catalysed by hercynylcysteine S-oxide lyase: MCAN_37211.

Cysteine biosynthesis, serine => cysteine (module M00021, complete in this genome)
1. L-Serine <=> O-Acetyl-L-serine. L-Serine + Acetyl-CoA <=> O-Acetyl-L-serine + CoA (R00586, EC 2.3.1.30). Catalysed by serine O-acetyltransferase: cysE (MCAN_23671).
2. O-Acetyl-L-serine + Hydrogen sulfide <=> L-Cysteine. O-Acetyl-L-serine + Hydrogen sulfide <=> L-Cysteine + Acetate (R00897, EC 2.5.1.47). Catalysed by cysteine synthase: cysK1 (MCAN_23661), MCAN_37051.

Heme biosynthesis, plants and bacteria, glutamate => heme (module M00121, partly present)
1. L-Glutamate <=> L-Glutamyl-tRNA(Glu). tRNA(Glu) + L-Glutamate + ATP <=> L-Glutamyl-tRNA(Glu) + Diphosphate + AMP (R05578, EC 6.1.1.17). Catalysed by glutamyl-tRNA synthetase: gltS (MCAN_30141).
2. L-Glutamyl-tRNA(Glu) <=> (S)-4-Amino-5-oxopentanoate. Reaction R04109 (hemA), as in step 1 of module M00846.
3. (S)-4-Amino-5-oxopentanoate <=> 5-Aminolevulinate. Reaction R02272 (hemL), as in step 2 of module M00846.
4. 5-Aminolevulinate <=> Porphobilinogen. Reaction R00036 (hemB), as in step 3 of module M00846.
5. Porphobilinogen <=> Hydroxymethylbilane. Reaction R00084 (hemC), as in step 4 of module M00846.
6. Hydroxymethylbilane <=> Uroporphyrinogen III. Reaction R03165 (MCAN_02671, hemD), as in step 5 of module M00846.
7. Uroporphyrinogen III <=> Coproporphyrinogen III. Uroporphyrinogen III <=> Coproporphyrinogen III + 4 CO2 (R03197, EC 4.1.1.37). Catalysed by uroporphyrinogen decarboxylase: hemE (MCAN_27041).
8. Coproporphyrinogen III <=> Protoporphyrinogen IX. Reaction R03220 or R06895.
9. Protoporphyrinogen IX <=> Protoporphyrin. Protoporphyrinogen IX + 3 Oxygen <=> Protoporphyrin + 3 Hydrogen peroxide (R03222, EC 1.3.3.4). Catalysed by protoporphyrinogen/coproporphyrinogen III oxidase: hemY (MCAN_27031).
10. Protoporphyrin <=> Heme. Protoporphyrin + Fe2+ <=> Heme + 2 H+ (R00310, EC 4.98.1.1). Catalysed by protoporphyrin/coproporphyrin ferrochelatase: hemZ (MCAN_15021).

Riboflavin biosynthesis, plants and bacteria, GTP => riboflavin/FMN/FAD (module M00125, partly present)
1. GTP <=> 2,5-Diamino-6-(5-phospho-D-ribosylamino)pyrimidin-4(3H)-one. GTP + 4 H2O <=> Formate + 2,5-Diamino-6-(5-phospho-D-ribosylamino)pyrimidin-4(3H)-one + 2 Orthophosphate (R00425, EC 3.5.4.25). Catalysed by 3,4-dihydroxy 2-butanone 4-phosphate synthase / GTP cyclohydrolase II: ribA2 (MCAN_14311), ribA1 (MCAN_19571).
2. 2,5-Diamino-6-(5-phospho-D-ribosylamino)pyrimidin-4(3H)-one <=> 5-Amino-6-(5'-phosphoribosylamino)uracil. 2,5-Diamino-6-(5-phospho-D-ribosylamino)pyrimidin-4(3H)-one + H2O <=> 5-Amino-6-(5'-phosphoribosylamino)uracil + Ammonia (R03459, EC 3.5.4.26). Catalysed by diaminohydroxyphosphoribosylaminopyrimidine deaminase / 5-amino-6-(5-phosphoribosylamino)uracil reductase: ribG (MCAN_14251).
3. 5-Amino-6-(5'-phosphoribosylamino)uracil <=> 5-Amino-6-(5'-phospho-D-ribitylamino)uracil. 5-Amino-6-(5'-phospho-D-ribitylamino)uracil + NADP+ <=> 5-Amino-6-(5'-phosphoribosylamino)uracil + NADPH + H+ (R03458, EC 1.1.1.193). Catalysed by diaminohydroxyphosphoribosylaminopyrimidine deaminase / 5-amino-6-(5-phosphoribosylamino)uracil reductase: ribG.
4. 5-Amino-6-(5'-phospho-D-ribitylamino)uracil <=> 5-Amino-6-(1-D-ribitylamino)uracil. Reaction R07280.
5. New starting compound: D-Ribulose 5-phosphate <=> L-3,4-Dihydroxybutan-2-one 4-phosphate. D-Ribulose 5-phosphate <=> L-3,4-Dihydroxybutan-2-one 4-phosphate + Formate (R07281, EC 4.1.99.12). Catalysed by 3,4-dihydroxy 2-butanone 4-phosphate synthase / GTP cyclohydrolase II: ribA2, ribA1.
6. 5-Amino-6-(1-D-ribitylamino)uracil + L-3,4-Dihydroxybutan-2-one 4-phosphate <=> 6,7-Dimethyl-8-(D-ribityl)lumazine. 5-Amino-6-(1-D-ribitylamino)uracil + L-3,4-Dihydroxybutan-2-one 4-phosphate <=> 6,7-Dimethyl-8-(D-ribityl)lumazine + 2 H2O + Orthophosphate (R04457, EC 2.5.1.78). Catalysed by 6,7-dimethyl-8-ribityllumazine synthase: ribH (MCAN_14321).
7. 6,7-Dimethyl-8-(D-ribityl)lumazine <=> Riboflavin. 2 6,7-Dimethyl-8-(D-ribityl)lumazine <=> Riboflavin + 5-Amino-6-(1-D-ribitylamino)uracil (R00066, EC 2.5.1.9). Catalysed by riboflavin synthase: ribC (MCAN_14281).
8. Riboflavin <=> FMN. ATP + Riboflavin <=> ADP + FMN (R00549, EC 2.7.1.26). Catalysed by riboflavin kinase / FMN adenylyltransferase: ribF (MCAN_28141).
9. FMN <=> FAD. ATP + FMN <=> Diphosphate + FAD (R00161, EC 2.7.7.2). Catalysed by riboflavin kinase / FMN adenylyltransferase: ribF.

Menaquinone biosynthesis, chorismate (+ polyprenyl-PP) => menaquinol (module M00116, partly present)
1. Chorismate <=> Isochorismate (R01717, EC 5.4.4.2). Catalysed by isochorismate synthase: entC (MCAN_32321).
2. Isochorismate <=> 2-Succinyl-5-enolpyruvyl-6-hydroxy-3-cyclohexene-1-carboxylate. Isochorismate + 2-Oxoglutarate <=> 2-Succinyl-5-enolpyruvyl-6-hydroxy-3-cyclohexene-1-carboxylate + CO2 (R08165, EC 2.2.1.9). Catalysed by 2-succinyl-5-enolpyruvyl-6-hydroxy-3-cyclohexene-1-carboxylate synthase: menD (MCAN_05581).
3. 2-Succinyl-5-enolpyruvyl-6-hydroxy-3-cyclohexene-1-carboxylate <=> (1R,6R)-6-Hydroxy-2-succinylcyclohexa-2,4-diene-1-carboxylate. Reaction R08166.
4. (1R,6R)-6-Hydroxy-2-succinylcyclohexa-2,4-diene-1-carboxylate <=> 2-Succinylbenzoate. 2-Succinylbenzoate + H2O <=> (1R,6R)-6-Hydroxy-2-succinylcyclohexa-2,4-diene-1-carboxylate (R04031, EC 4.2.1.113). Catalysed by o-succinylbenzoate synthase: menC (MCAN_05561).
5. 2-Succinylbenzoate <=> 2-Succinylbenzoyl-CoA. ATP + 2-Succinylbenzoate + CoA <=> AMP + Diphosphate + 2-Succinylbenzoyl-CoA (R04030, EC 6.2.1.26). Catalysed by o-succinylbenzoate---CoA ligase: menE (MCAN_05451).
6. 2-Succinylbenzoyl-CoA <=> 1,4-Dihydroxy-2-naphthoyl-CoA. 2-Succinylbenzoyl-CoA <=> 1,4-Dihydroxy-2-naphthoyl-CoA + H2O (R07263, EC 4.1.3.36). Catalysed by naphthoate synthase: menB (MCAN_05511).
7. 1,4-Dihydroxy-2-naphthoyl-CoA <=> 1,4-Dihydroxy-2-naphthoate. 1,4-Dihydroxy-2-naphthoyl-CoA + H2O <=> 1,4-Dihydroxy-2-naphthoate + CoA (R07262, EC 3.1.2.28). Catalysed by 1,4-dihydroxy-2-naphthoyl-CoA hydrolase: MCAN_18621.
8. 1,4-Dihydroxy-2-naphthoate + all-trans-Polyprenyl diphosphate <=> Demethylmenaquinol. all-trans-Polyprenyl diphosphate + 1,4-Dihydroxy-2-naphthoate <=> Demethylmenaquinol + Diphosphate + CO2 (R10757, EC 2.5.1.74). Catalysed by 1,4-dihydroxy-2-naphthoate polyprenyltransferase: menA (MCAN_05371).
9. Demethylmenaquinol <=> Menaquinol. Demethylmenaquinol + S-Adenosyl-L-methionine <=> Menaquinol + S-Adenosyl-L-homocysteine (R09736, EC 2.1.1.163). Catalysed by demethylmenaquinone methyltransferase / 2-methoxy-6-polyprenyl-1,4-benzoquinol methylase: menH (MCAN_05611).

Lysine biosynthesis, DAP aminotransferase pathway, aspartate => lysine (module M00527, partly present)
1. L-Aspartate <=> 4-Phospho-L-aspartate. Reaction R00480 (ask), as in step 1 of module M00018.
2. 4-Phospho-L-aspartate <=> L-Aspartate 4-semialdehyde. Reaction R02291 (asd), as in step 2 of module M00018.
3. L-Aspartate 4-semialdehyde <=> (2S,4S)-4-Hydroxy-2,3,4,5-tetrahydrodipicolinate. L-Aspartate 4-semialdehyde + Pyruvate <=> (2S,4S)-4-Hydroxy-2,3,4,5-tetrahydrodipicolinate + H2O (R10147, EC 4.3.3.7). Catalysed by 4-hydroxy-tetrahydrodipicolinate synthase: dapA (MCAN_27801).
4. (2S,4S)-4-Hydroxy-2,3,4,5-tetrahydrodipicolinate <=> 2,3,4,5-Tetrahydrodipicolinate. 2,3,4,5-Tetrahydrodipicolinate + NAD+ + H2O <=> (2S,4S)-4-Hydroxy-2,3,4,5-tetrahydrodipicolinate + NADH + H+ (R04198, EC 1.17.1.8). Catalysed by 4-hydroxy-tetrahydrodipicolinate reductase: dapB (MCAN_28011). Alternatively: 2,3,4,5-Tetrahydrodipicolinate + NADP+ + H2O <=> (2S,4S)-4-Hydroxy-2,3,4,5-tetrahydrodipicolinate + NADPH + H+ (R04199, EC 1.17.1.8). Catalysed by 4-hydroxy-tetrahydrodipicolinate reductase: dapB.
5. 2,3,4,5-Tetrahydrodipicolinate <=> LL-2,6-Diaminoheptanedioate. Reaction R07613.
6. LL-2,6-Diaminoheptanedioate <=> meso-2,6-Diaminoheptanedioate (R02735, EC 5.1.1.7). Catalysed by diaminopimelate epimerase: dapF (MCAN_27521).
7. meso-2,6-Diaminoheptanedioate <=> L-Lysine. meso-2,6-Diaminoheptanedioate <=> L-Lysine + CO2 (R00451, EC 4.1.1.20). Catalysed by diaminopimelate decarboxylase: lysA (MCAN_13101).

Shikimate pathway, phosphoenolpyruvate + erythrose-4P => chorismate (module M00022, partly present)
1. Phosphoenolpyruvate + D-Erythrose 4-phosphate <=> 2-Dehydro-3-deoxy-D-arabino-heptonate 7-phosphate. Phosphoenolpyruvate + D-Erythrose 4-phosphate + H2O <=> 2-Dehydro-3-deoxy-D-arabino-heptonate 7-phosphate + Orthophosphate (R01826, EC 2.5.1.54). Catalysed by 3-deoxy-7-phosphoheptulonate synthase: aroG (MCAN_22001).
2. 2-Dehydro-3-deoxy-D-arabino-heptonate 7-phosphate <=> 3-Dehydroquinate. 2-Dehydro-3-deoxy-D-arabino-heptonate 7-phosphate <=> 3-Dehydroquinate + Orthophosphate (R03083, EC 4.2.3.4). Catalysed by 3-dehydroquinate synthase: aroB (MCAN_25791).
3. 3-Dehydroquinate <=> 3-Dehydroshikimate. 3-Dehydroquinate <=> 3-Dehydroshikimate + H2O (R03084, EC 4.2.1.10). Catalysed by 3-dehydroquinate dehydratase II: aroD (MCAN_25781).
4. 3-Dehydroshikimate <=> Shikimate. Reaction R02413.
5. Shikimate <=> Shikimate 3-phosphate. ATP + Shikimate <=> ADP + Shikimate 3-phosphate (R02412, EC 2.7.1.71). Catalysed by shikimate kinase: aroK (MCAN_25801).
6. Shikimate 3-phosphate <=> 5-O-(1-Carboxyvinyl)-3-phosphoshikimate. Phosphoenolpyruvate + Shikimate 3-phosphate <=> Orthophosphate + 5-O-(1-Carboxyvinyl)-3-phosphoshikimate (R03460, EC 2.5.1.19). Catalysed by 3-phosphoshikimate 1-carboxyvinyltransferase: aroA (MCAN_32461).
7. 5-O-(1-Carboxyvinyl)-3-phosphoshikimate <=> Chorismate. 5-O-(1-Carboxyvinyl)-3-phosphoshikimate <=> Chorismate + Orthophosphate (R01714, EC 4.2.3.5). Catalysed by chorismate synthase: aroF (MCAN_25811).
